52226.0 (lanl/friendlyNets): Peptidoglycan biosynthesis
Organism: Mitsuokella multacida
6 reactions and 4 genes.
The model file names no subsystems; reactions are grouped by the subsystem or pathway that their identifiers have in BiGG, VMH, KEGG or MetaCyc, so a group may be only a fragment of its pathway.

1. UDP-N-acetylmuramoyl-L-alanyl-D-glutamyl-L-lysine:alanyl-D-alanine, EC 6.3.2.10
   Ala-Ala + UDP-N-acetylmuramoyl-L-alanyl-gamma-D-glutamyl-L-lysine + ATP => ADP + Phosphate + H+ + UDPMurAc(oyl-L-Ala-D-gamma-Glu-L-Lys-D-Ala-D-Ala)  (cytosol)
   Genes: WP_118176805.1

2. UDPMurAc(oyl-L-Ala-D-gamma-Glu-L-Lys-D-Ala-D-Ala):undecaprenyl-phosphate phospho-N-acetylmuramoyl-pentapeptide-transferase, EC 2.7.8.13
   Undecaprenylphosphate + UDPMurAc(oyl-L-Ala-D-gamma-Glu-L-Lys-D-Ala-D-Ala) <=> MurAc(oyl-L-Ala-D-gamma-Glu-L-Lys-D-Ala-D-Ala)-diphospho- undecaprenol + UMP  (cytosol)
   Genes: WP_118176803.1

3. UDP-N-acetylmuramoyl-L-alanyl-gamma-D-glutamyl-meso-2,6-diaminopimeloyl-D-alanyl-D-alanine:undecaprenyl-phosphate phospho-N-acetylmuramoyl-pentapeptide-transferase, EC 2.7.8.13
   UDP-N-acetylmuramoyl-L-alanyl-D-glutamyl-6-carboxy-L-lysyl-D-alanyl- D-alanine + Undecaprenylphosphate <=> UMP + Undecaprenyl-diphospho-N-acetylmuramoyl-L-alanyl-D-glutamyl-meso-2-6-diaminopimeloyl-D-alanyl-D-alanine  (cytosol)
   Genes: WP_118176803.1

4. UDP-N-acetyl-D-glucosamine:undecaprenyl-diphospho-N-acetylmuramoyl-L-alanyl-gamma-D-glutamyl-meso-2,6-diaminopimeloyl-D-alanyl-D-alanine 4-beta-N-acetylglucosaminlytransferase, EC 2.4.1.227
   UDP-N-acetylglucosamine + Undecaprenyl-diphospho-N-acetylmuramoyl-L-alanyl-D-glutamyl-meso-2-6-diaminopimeloyl-D-alanyl-D-alanine <=> UDP + Undecaprenyl-diphospho-N-acetylmuramoyl--N-acetylglucosamine-L-ala-D-glu-meso-2-6-diaminopimeloyl-D-ala-D-ala  (cytosol)
   Genes: WP_118176799.1

5. UDP-N-acetyl-D-glucosamine:N-acetyl-alpha-D-muramyl(oyl-L-Ala-gamma-D-Glu-L-Lys-D-Ala-D-Ala)-diphosphoundecaprenol 4-beta-N-acetylglucosaminlytransferase, EC 2.4.1.227
   UDP-N-acetylglucosamine + MurAc(oyl-L-Ala-D-gamma-Glu-L-Lys-D-Ala-D-Ala)-diphospho- undecaprenol <=> Undecaprenyl-diphospho-N-acetylmuramoyl-(N-acetylglucosamine)-L-alanyl-gamma-D-glutamyl-L-lysyl-D-alanyl-D-alanine + UDP  (cytosol)
   Genes: WP_118176799.1

6. Undecaprenyl-diphosphate phosphohydrolase, EC 3.6.1.27
   H2O + Bactoprenyl diphosphate => Phosphate + 2 H+ + Undecaprenylphosphate  (cytosol)
   Genes: WP_118175043.1